Reactions with no subsystem in Aspergillus fumigatus (part 5 of 7)
Subsystem of Model Exported from COBRA Toolbox (Chao-NNU/Pan-genome-sacle-metabolic-model-of-Aspergillus), a genome-scale metabolic model of Aspergillus fumigatus. It holds 1208 reactions and 522 genes.

- water + 1,5-bis(diphospho)-1D-myo-inositol 2,3,4,6-tetrakisphosphate(13-) -> 2 H+ + hydrogenphosphate + 1-diphospho-1D-myo-inositol 2,3,4,5,6-pentakisphosphate(13-) in the cytosol. (3.6.1.52), encoded by KAH1853050.1.
- ATP(4-) + dAMP(2-) -> ADP(3-) + dADP(3-) in the cytosol. ATP:dAMP phosphotransferase (2.7.4.3|2.7.4.11), encoded by KAH1839136.1 or KAH1844318.1.
- ATP(4-) -> 3',5'-cyclic AMP(1-) + diphosphate(3-) in the cytosol. ATP diphosphate-lyase (cyclizing; 3'.5'-cyclic-AMP-forming) (4.6.1.1), encoded by KAH1836797.1.
- 3',5'-cyclic AMP(1-) + water -> AMP(2-) + H+ in the cytosol. adenosine 3'.5'-phosphate 5'-nucleotidohydrolase (3.1.4.17|3.1.4.53), encoded by KAH1854977.1.
- ATP(4-) + ammonium + 5'-xanthylate(2-) -> AMP(2-) + GMP(2-) + 2 H+ + diphosphate(3-) in the cytosol. Xanthosine-5'-phosphate:ammonia ligase (AMP-forming) (6.3.5.2), encoded by KAH1839960.1.
- acetyl-CoA(4-) + ATP(4-) + hydrogencarbonate -> ADP(3-) + H+ + malonyl-CoA(5-) + hydrogenphosphate in the cytosol. acetyl-CoA:carbon-dioxide ligase (ADP-forming) (6.4.1.2) (EC 6.3.4.14), encoded by KAH1834953.1.
- ATP(4-) + D-glucosamine(1+) -> ADP(3-) + alpha-D-glucosamine 6-phosphate + H+ in the cytosol. ATP:D-glucosamine 6-phosphotransferase (2.7.1.1|2.7.1.8), encoded by KAH1845462.1.
- ATP(4-) + pyridoxaminium(1+) -> ADP(3-) + H+ + pyridoxamine 5'-phosphate(1-) in the cytosol. ATP:pyridoxal 5'-phosphotransferase (2.7.1.35), encoded by KAH1839304.1.
- water + dioxygen + pyridoxamine 5'-phosphate(1-) -> hydrogen peroxide + ammonium + pyridoxal 5'-phosphate(2-) in the cytosol. Pyridoxamine-5'-phosphate:oxygen oxidoreductase (deaminating) (1.4.3.5), encoded by KAH1846218.1.
- ATP(4-) + pyridoxine -> ADP(3-) + H+ + pyridoxine 5'-phosphate(2-) in the cytosol. ATP:pyridoxine 5'-phosphotransferase (2.7.1.35), encoded by KAH1839304.1.
- dioxygen + pyridoxine 5'-phosphate(2-) -> hydrogen peroxide + pyridoxal 5'-phosphate(2-) in the cytosol. Pyridoxine 5-phosphate:oxygen oxidoreductase (1.4.3.5), encoded by KAH1846218.1.
- ATP(4-) + D-galactopyranose -> ADP(3-) + alpha-D-galactose 1-phosphate(2-) + H+ in the cytosol. ATP:D-galactose 1-phosphotransferase (2.7.1.6), encoded by KAH1836330.1.
- 5-oxo-L-prolinate + ATP(4-) + 2 water -> ADP(3-) + L-glutamate + H+ + hydrogenphosphate in the cytosol. 5-oxo-L-proline amidohydrolase (ATP-hydrolysing) (3.5.2.9), encoded by KAH1843404.1.
- P(1),P(4)-bis(5'-adenosyl) tetraphosphate(4-) + water -> AMP(2-) + ATP(4-) + 2 H+ in the cytosol. (3.6.1.17|3.6.1.40.5), encoded by KAH1847493.1.
- P(1),P(4)-bis(5'-adenosyl) tetraphosphate(4-) + water -> 2 ADP(3-) + 2 H+ in the cytosol. P1.P4-bis(5'-adenosyl)-tetraphosphate nucleotidebisphosphohydrolase (3.6.1.41) (EC 3.6.1.29), encoded by KAH1831719.1.
- H+ + L-tyrosine zwitterion -> carbon dioxide + tyraminium(1+) in the cytosol. L-tyrosine carboxy-lyase (tyramine-forming) (4.1.1.25|4.1.1.28), encoded by KAH1835492.1.
- water + dioxygen + tyraminium(1+) -> (4-hydroxyphenyl)acetaldehyde + hydrogen peroxide + ammonium in the cytosol. Tyramine:oxygen oxidoreductase(deaminating)(flavin-containing) (1.4.3.4|1.4.3.21|1.4.9.2), encoded by KAH1836546.1 or KAH1851241.1 or KAH1845448.1 or KAH1841173.1.
- H+ + L-phenylalanine zwitterion -> carbon dioxide + 2-phenylethanaminium in the cytosol. L-phenylalanine carboxy-lyase (phenylethylamine-forming) (4.1.1.28|4.1.1.53), encoded by KAH1835492.1.
- water + dioxygen + 2-phenylethanaminium -> hydrogen peroxide + ammonium + phenylacetaldehyde in the cytosol. Phenethylamine:oxygen oxidoreductase (deaminating) (1.4.3.4|1.4.3.21), encoded by KAH1836546.1 or KAH1851241.1 or KAH1845448.1 or KAH1841173.1.
- L-phenylalanine zwitterion -> trans-cinnamate(1-) + ammonium in the cytosol. L-phenylalanine ammonia-lyase (trans-cinnamate-forming) (4.3.1.24|4.3.1.25), encoded by KAH1842370.1.
- acetyl-CoA(4-) + water -> acetate + coenzyme A(4-) + H+ in the cytosol. acetyl-CoA hydrolase (3.1.2.1), encoded by KAH1836447.1.
- (S)-3-hydroxy-3-methylglutaryl-CoA -> acetoacetate + acetyl-CoA(4-) in the cytosol. (S)-3-hydroxy-3-methylglutaryl-CoA acetoacetate-lyase (acetyl-CoA-forming) (4.1.3.4), encoded by KAH1834678.1 or KAH1846711.1.
- ergosterol ester + water -> ergosterol + fatty acid in the cytosol. sterol estarase (3.1.1.13), encoded by KAH1839202.1.
- water + ITP(4-) -> H+ + IDP(3-) + hydrogenphosphate in the cytosol. ITP phosphohydrolase (3.6.1.5), encoded by KAH1853602.1.
- D-glucosamine(1+) + ITP(4-) -> alpha-D-glucosamine 6-phosphate + H+ + IDP(3-) in the cytosol. ITP:D-glucosamine 6-phosphotransferase (2.7.1.1), encoded by KAH1845462.1.
- dUTP(4-) + water -> dUMP(2-) + H+ + diphosphate(3-) in the cytosol. dUTP nucleotidohydrolase (3.6.1.9|3.6.1.19|3.6.1.23), encoded by KAH1851242.1 or KAH1848461.1.
- dTTP(4-) + water -> dTDP(3-) + H+ + hydrogenphosphate in the cytosol. dTTP nucleotidohydrolase (3.6.1.5), encoded by KAH1853602.1.
- water + 5'-xanthylate(2-) -> hydrogenphosphate + xanthosine in the cytosol. xanthosine 5'-phosphate phosphohydrolase (3.1.3.5), encoded by KAH1838441.1.
- D-ribulose 5-phosphate -> (2S)-2-hydroxy-3-oxobutyl phosphate(2-) + formate + H+ in the cytosol. D-ribulose 5-phosphate formate-lyase (L-3.4-dihydroxybutan-2-one 4-phosphate-forming) (4.1.99.12), encoded by KAH1838345.1.
- H+ + malonyl-[acp] + tetradecanoyl-[acp] -> 3-oxo-hexadecanoyl-[acp] + holo-[acp] + carbon dioxide in the cytosol. Tetradecanoyl-[acyl-carrier protein]:malonyl-[acyl-carrier-protein] C-acyltransferase (decarboxylating) (2.3.1.86) (EC 2.3.1.41, 2.3.1.85, 2.3.1.179, 2.3.1.-), encoded by KAH1837309.1.
- N-acetyl-D-glucosamine 6-phosphate <-> N-acetyl-alpha-D-glucosamine 1-phosphate(2-) in the cytosol. N-Acetyl-D-glucosamine 1-phosphate 1.6-phosphomutase (5.4.2.3), encoded by KAH1850429.1.
- sn-glycero-3-phosphoethanolamine zwitterion + water -> ethanolaminium(1+) + sn-glycerol 3-phosphate(2-) + H+ in the cytosol. sn-Glycero-3-phosphoethanolamine glycerophosphohydrolase (3.1.4.2|3.1.4.46), encoded by KAH1853545.1.
- water + O-phosphonato-L-serine -> hydrogenphosphate + L-serine zwitterion in the cytosol. O-phospho-L-serine phosphohydrolase (3.1.3.3), encoded by KAH1836369.1.
- glyoxylate + L-serine zwitterion -> glycine zwitterion + 3-hydroxypyruvate in the cytosol. L-Serine:glyoxylate aminotransferase (2.6.1.45), encoded by KAH1835421.1.
- L-serine zwitterion -> ammonium + pyruvate in the cytosol. L-serine ammonia-lyase (4.3.1.17|4.3.1.19), encoded by KAH1843771.1.
- dATP(4-) + 2 water -> dAMP(2-) + 2 H+ + 2 diphosphate(3-) in the cytosol. (3.6.1.5), encoded by KAH1853602.1.
- dAMP(2-) + dATP(4-) -> 2 dADP(3-) in the cytosol. adenylate kinase (2.7.4.3), encoded by KAH1839136.1 or KAH1844318.1.
- dATP(4-) + D-glucosamine(1+) -> dADP(3-) + alpha-D-glucosamine 6-phosphate + H+ in the cytosol. dATP:D-glucosamine 6-phosphotransferase (2.7.1.1), encoded by KAH1845462.1.
- (S)-lactate + dioxygen -> acetate + carbon dioxide + water in the cytosol. (S)-lactate:oxygen 2-oxidoreductase (decarboxylating) (1.13.12.4), encoded by KAH1845590.1.
- coproporphyrinogen III(4-) + 2 H+ + dioxygen -> 2 carbon dioxide + 2 water + protoporphyrinogen(2-) in the cytosol. Coproporphyrinogen:oxygen oxidoreductase(decarboxylating) (1.3.3.3), encoded by KAH1844323.1.
- dioxygen + pyridoxine -> hydrogen peroxide + pyridoxal in the cytosol. pyridoxine:oxygen oxidoreductase (deaminating) (1.1.3.12|1.4.3.5), encoded by KAH1846218.1.
- glycolate(1-) + dioxygen -> glyoxylate + hydrogen peroxide in the cytosol. glycolate:oxygen 2-oxidoreductase (1.1.3.15), encoded by KAH1843072.1 or KAH1835106.1.
- dioxygen + torulene -> 3-methyl-2-butenal + 4'-apo-beta-carotenal in the cytosol. torulene:oxygen 4'.5'-oxidoreductase (bond-cleaving) (1.13.11.59), encoded by KAH1836608.1.
- water + hypoxanthine + dioxygen -> hydrogen peroxide + 9H-xanthine in the cytosol. Hypoxanthine:oxygen oxidoreductase (1.17.3.2), encoded by KAH1856508.1.
- water + dioxygen + 9H-xanthine -> hydrogen peroxide + 2 H+ + Urate C5H4N4O3 in the cytosol. Xanthine:oxygen oxidoreductase (1.17.3.2), encoded by KAH1856508.1.
- trimethylenediaminium(2+) + water + dioxygen -> 3-aminopropanal + hydrogen peroxide + H+ + ammonium in the cytosol. primary-amine oxidase (1.4.3.21), encoded by KAH1836546.1 or KAH1851241.1 or KAH1845448.1 or KAH1841173.1.
- water + dioxygen + pyridoxaminium(1+) -> hydrogen peroxide + ammonium + pyridoxal in the cytosol. Pyridoxamine:oxygen oxidoreductase (deaminating) (1.4.3.5), encoded by KAH1846218.1.
- water + dioxygen + spermidine(3+) -> trimethylenediaminium(2+) + 4-ammoniobutanal + hydrogen peroxide in the cytosol. spermidine:(acceptor) oxidoreductase (1.5.3.14), encoded by KAH1844599.1.
- water + dioxygen + spermine(4+) -> 3-aminopropanal + hydrogen peroxide + H+ + spermidine(3+) in the cytosol. spermidine:oxygen oxidoreductase (spermidine-forming) (1.5.3.16|1.5.3.17), encoded by KAH1844599.1.
- D-alanine zwitterion + water + dioxygen -> hydrogen peroxide + ammonium + pyruvate in the cytosol. D-alanine:oxygen oxidoreductase (deaminating) (1.4.3.3|1.4.3.19), encoded by KAH1853575.1 or KAH1834010.1.
- 2 hydrogen peroxide -> 2 water + dioxygen in the peroxisome. hydrogen-peroxide:hydrogen-peroxide oxidoreductase (1.11.1.6|1.11.1.21), encoded by KAH1833636.1.
- (5Z)-dodecenoyl-CoA + dioxygen -> (2E,5Z)-dodecadienoyl-CoA + hydrogen peroxide + 2 H+ in the peroxisome. acyl-CoA oxidase (1.3.3.6), encoded by KAH1850931.1.
- (2E,5Z)-dodecadienoyl-CoA <-> (3E,5Z)-dodecadienoyl-CoA in the peroxisome. Delta3-Delta2-enoyl-CoA isomerase (5.3.3.8), encoded by KAH1852654.1.
- (3E,5Z)-dodecadienoyl-CoA <-> (2E,4Z)-dodecadienoyl-CoA in the peroxisome. Delta3-Delta2-enoyl-CoA isomerase (5.3.3.8), encoded by KAH1852654.1.
- (2E,4Z)-dodecadienoyl-CoA + 3 H+ + NADPH(4-) -> (3E)-dodecenoyl-CoA + NADP(3-) in the peroxisome. 2.4-dienoyl-CoA reductase (NADPH) (1.3.1.34), encoded by KAH1836556.1.
- (3E)-dodecenoyl-CoA <-> (2E)-dodecenoyl-CoA in the peroxisome. 3-cis-Dodecenoyl-CoA delta3-cis-delta2-trans-isomerase (5.3.3.8), encoded by KAH1852654.1.
- (2E)-dodecenoyl-CoA + water + 2 H+ -> (R)-3-hydroxy-lauroyl-CoA in the peroxisome. enoyl-CoA hydratase (4.2.1.17|4.2.1.74) (EC 1.1.1.35, 2.3.1.16), encoded by KAH1856530.1 or KAH1848323.1 or KAH1845457.1 or KAH1842861.1.
- (R)-3-hydroxy-lauroyl-CoA + NAD(1-) -> 3-oxo-lauroyl-CoA + H+ + NADH(2-) in the peroxisome. 3-hydroxyacyl-CoA dehydrogenase (1.1.1.35|1.1.1.211) (EC 2.3.1.16), encoded by KAH1856530.1 or KAH1848323.1 or KAH1845457.1 or KAH1842861.1.
- 3-oxo-lauroyl-CoA + coenzyme A(4-) -> acetyl-CoA(4-) + decanoyl-CoA in the peroxisome. 3-ketoacyl-CoA thiolase (2.3.1.16), encoded by KAH1856530.1 or KAH1848323.1 or KAH1845457.1 or KAH1842861.1.
- acetyl-CoA(4-) + water + oxaloacetate(2-) -> citrate(3-) + coenzyme A(4-) + H+ in the peroxisome. acetyl-CoA:oxaloacetate C-acetyltransferase (thioester-hydrolysing) (2.3.3.1|2.3.3.3|2.3.3.16), encoded by KAH1854375.1.
- 3-oxo-(7Z)-tetradecenoyl-CoA + coenzyme A(4-) -> (5Z)-dodecenoyl-CoA + acetyl-CoA(4-) in the peroxisome. 3-ketoacyl-CoA thiolase (2.3.1.16), encoded by KAH1856530.1 or KAH1848323.1 or KAH1845457.1 or KAH1842861.1.
- acetyl-CoA(4-) + glyoxylate + water -> coenzyme A(4-) + H+ + (S)-malate in the peroxisome. acetyl-CoA:glyoxylate C-acetyltransferase (thioester-hydrolysing. carboxymethyl-forming);L-Malate glyoxylate-lyase (CoA-acetylating) (2.3.3.9), encoded by KAH1852702.1.
- 3-oxo-(9Z)-palmitoleoyl-CoA + coenzyme A(4-) + 2 H+ -> (7Z)-tetradecenoyl-CoA + acetyl-CoA(4-) in the peroxisome. 3-ketoacyl-CoA thiolase (2.3.1.16), encoded by KAH1856530.1 or KAH1848323.1 or KAH1845457.1 or KAH1842861.1.
- (7Z)-tetradecenoyl-CoA + 2 H+ + dioxygen -> (2E,7Z)-tetradecadienoyl-CoA + hydrogen peroxide in the peroxisome. acyl-CoA oxidase (1.3.3.6), encoded by KAH1850931.1.
- (2E,7Z)-tetradecadienoyl-CoA + water -> (R)-3-hydroxy-(7Z)-tetradecenoyl-CoA in the peroxisome. enoyl-CoA hydratase (4.2.1.17|4.2.1.74) (EC 1.1.1.35, 2.3.1.16), encoded by KAH1856530.1 or KAH1848323.1 or KAH1845457.1 or KAH1842861.1.
- (R)-3-hydroxy-(7Z)-tetradecenoyl-CoA + NAD(1-) -> 3-oxo-(7Z)-tetradecenoyl-CoA + H+ + NADH(2-) in the peroxisome. 3-hydroxyacyl-CoA dehydrogenase (1.1.1.35|1.1.1.211) (EC 2.3.1.16), encoded by KAH1856530.1 or KAH1848323.1 or KAH1845457.1 or KAH1842861.1.
- H+ + NADH(2-) + pyruvate -> (R)-lactate + NAD(1-) in the peroxisome. (R)-Lactate:NAD+ oxidoreductase (1.1.1.28), encoded by KAH1853956.1.
- (R)-3-hydroxy-decanoyl-CoA + NAD(1-) -> 3-oxo-decanoyl-CoA + H+ + NADH(2-) in the peroxisome. 3-hydroxyacyl-CoA dehydrogenase (1.1.1.35|1.1.1.211) (EC 2.3.1.16), encoded by KAH1856530.1 or KAH1848323.1 or KAH1845457.1 or KAH1842861.1.
- 3-oxo-decanoyl-CoA + coenzyme A(4-) -> acetyl-CoA(4-) + octanoyl-CoA(4-) in the peroxisome. 3-ketoacyl-CoA thiolase (2.3.1.16), encoded by KAH1856530.1 or KAH1848323.1 or KAH1845457.1 or KAH1842861.1.
- acetoacetyl-CoA(4-) + acetyl-CoA(4-) + water -> (S)-3-hydroxy-3-methylglutaryl-CoA + coenzyme A(4-) + H+ in the peroxisome. acetyl-CoA:acetoacetyl-CoA C-acetyltransferase (thioester-hydrolysing. carboxymethyl-forming) (2.3.3.10), encoded by KAH1837610.1 or KAH1844758.1.
- (S)-3-hydroxy-3-methylglutaryl-CoA -> acetoacetate + acetyl-CoA(4-) in the peroxisome. (S)-3-hydroxy-3-methylglutaryl-CoA acetoacetate-lyase (acetyl-CoA-forming) (4.1.3.4), encoded by KAH1834678.1 or KAH1846711.1.
- acetoacetate + ATP(4-) + coenzyme A(4-) -> acetoacetyl-CoA(4-) + AMP(2-) + diphosphate(3-) in the peroxisome. Acetoacetate:CoA ligase (AMP-forming) (6.2.1.16), encoded by KAH1845858.1 or KAH1851562.1.
- 3-oxo-icosanoyl-CoA(4-) + coenzyme A(4-) -> acetyl-CoA(4-) + stearoyl-CoA(4-) in the peroxisome. 3-ketoacyl-CoA thiolase (2.3.1.16), encoded by KAH1856530.1 or KAH1848323.1 or KAH1845457.1 or KAH1842861.1.
- dioxygen + stearoyl-CoA(4-) -> (2E)-octadecenoyl-CoA + hydrogen peroxide in the peroxisome. acyl-CoA oxidase (1.3.3.6), encoded by KAH1850931.1.
- (2E)-octadecenoyl-CoA + water -> (R)-3-hydroxy-stearoyl-CoA in the peroxisome. enoyl-CoA hydratase (4.2.1.17|4.2.1.74) (EC 1.1.1.35, 2.3.1.16), encoded by KAH1856530.1 or KAH1848323.1 or KAH1845457.1 or KAH1842861.1.
- (R)-3-hydroxy-stearoyl-CoA + NAD(1-) -> 3-oxo-stearoyl-CoA + H+ + NADH(2-) in the peroxisome. 3-hydroxyacyl-CoA dehydrogenase (1.1.1.35|1.1.1.211) (EC 2.3.1.16), encoded by KAH1856530.1 or KAH1848323.1 or KAH1845457.1 or KAH1842861.1.
- 3-oxo-stearoyl-CoA + coenzyme A(4-) -> acetyl-CoA(4-) + palmitoyl-CoA(4-) in the peroxisome. 3-ketoacyl-CoA thiolase (2.3.1.16), encoded by KAH1856530.1 or KAH1848323.1 or KAH1845457.1 or KAH1842861.1.
- water + palmitoyl-CoA(4-) -> coenzyme A(4-) + H+ + palmitate in the peroxisome. palmitoyl-CoA hydrolase (3.1.2.2|3.1.2.22), encoded by KAH1843917.1.
- 3-oxo-docosanoyl-CoA(4-) + coenzyme A(4-) -> acetyl-CoA(4-) + icosanoyl-CoA(4-) in the peroxisome. 3-ketoacyl-CoA thiolase (2.3.1.16), encoded by KAH1856530.1 or KAH1848323.1 or KAH1845457.1 or KAH1842861.1.
- icosanoyl-CoA(4-) + dioxygen -> (2E)-icosenoyl-CoA + hydrogen peroxide in the peroxisome. acyl-CoA oxidase (1.3.3.6), encoded by KAH1850931.1.
- (2E)-icosenoyl-CoA + water -> (R)-3-hydroxy-icosanoyl-CoA(4-) in the peroxisome. enoyl-CoA hydratase (4.2.1.17|4.2.1.74) (EC 1.1.1.35, 2.3.1.16), encoded by KAH1856530.1 or KAH1848323.1 or KAH1845457.1 or KAH1842861.1.
- (R)-3-hydroxy-icosanoyl-CoA(4-) + NAD(1-) -> 3-oxo-icosanoyl-CoA(4-) + H+ + NADH(2-) in the peroxisome. 3-hydroxyacyl-CoA dehydrogenase (1.1.1.35|1.1.1.211) (EC 2.3.1.16), encoded by KAH1856530.1 or KAH1848323.1 or KAH1845457.1 or KAH1842861.1.
- 4-hydroxybenzaldehyde + H+ + NADH(2-) -> 4-hydroxybenzyl alcohol + NAD(1-) in the peroxisome. alcohol dehydrogenase (1.1.1.-), no gene assigned.
- 4-hydroxybenzyl alcohol + dioxygen -> 4-hydroxybenzaldehyde + hydrogen peroxide in the peroxisome. (1.2.3.-), no gene assigned.
- (R)-3-hydroxy-(9Z)-hexadecenoyl-CoA + NAD(1-) -> 3-oxo-(9Z)-palmitoleoyl-CoA + H+ + NADH(2-) in the peroxisome. 3-hydroxyacyl-CoA dehydrogenase (1.1.1.35|1.1.1.211) (EC 2.3.1.16), encoded by KAH1856530.1 or KAH1848323.1 or KAH1845457.1 or KAH1842861.1.
- 2 ferricytochrome b5 + NADH(2-) <-> 2 ferrocytochrome b5 + H+ + NAD(1-) in the peroxisome. NADH:ferricytochrome-b5 oxidoreductase (1.6.2.2), encoded by KAH1846165.1 or KAH1837330.1.
- 2 ferrocytochrome b5 + 2 H+ + dioxygen + palmitoyl-CoA(4-) -> (9Z)-palmitoleoyl-CoA + 2 ferricytochrome b5 + 2 water in the peroxisome. acyl-CoA desaturase (1.14.19.1), encoded by KAH1849091.1.
- (9Z)-palmitoleoyl-CoA + dioxygen -> (2E,9Z)-hexadecadienoyl-CoA + hydrogen peroxide + 2 H+ in the peroxisome. acyl-CoA oxidase (1.3.3.6), encoded by KAH1850931.1.
- (2E,9Z)-hexadecadienoyl-CoA + water -> (R)-3-hydroxy-(9Z)-hexadecenoyl-CoA in the peroxisome. enoyl-CoA hydratase (4.2.1.17|4.2.1.74) (EC 1.1.1.35, 2.3.1.16), encoded by KAH1856530.1 or KAH1848323.1 or KAH1845457.1 or KAH1842861.1.
- (9Z)-palmitoleoyl-CoA + water -> (9Z)-hexadecenoate + coenzyme A(4-) + H+ in the peroxisome. palmitoyl-CoA hydrolase (3.1.2.2|3.1.2.20), encoded by KAH1843917.1.
- (9Z)-hexadecenoate + ATP(4-) + coenzyme A(4-) -> (9Z)-palmitoleoyl-CoA + AMP(2-) + diphosphate(3-) in the peroxisome. long-chain-fatty-acid---CoA ligase (6.2.1.3), encoded by KAH1836057.1 or KAH1837382.1.
- 3-oxo-tetracosanoyl-CoA + coenzyme A(4-) -> acetyl-CoA(4-) + behenoyl-CoA(4-) in the peroxisome. 3-ketoacyl-CoA thiolase (2.3.1.16), encoded by KAH1856530.1 or KAH1848323.1 or KAH1845457.1 or KAH1842861.1.
- behenoyl-CoA(4-) + dioxygen -> (2E)-docosenoyl-CoA + hydrogen peroxide in the peroxisome. acyl-CoA oxidase (1.3.3.6), encoded by KAH1850931.1.
- (2E)-docosenoyl-CoA + water -> (3S)-3-hydroxy-docosanoyl-CoA(4-) in the peroxisome. enoyl-CoA hydratase (4.2.1.17|4.2.1.74), encoded by KAH1838185.1.
- (3S)-3-hydroxy-docosanoyl-CoA(4-) + NAD(1-) -> 3-oxo-docosanoyl-CoA(4-) + H+ + NADH(2-) in the peroxisome. 3-hydroxyacyl-CoA dehydrogenase (1.1.1.35|1.1.1.211) (EC 2.3.1.16), encoded by KAH1856530.1 or KAH1848323.1 or KAH1845457.1 or KAH1842861.1.
- behenoyl-CoA(4-) + water -> behenate + coenzyme A(4-) + H+ in the peroxisome. Docosanoyl-CoA + H2O <=> CoA + Docosanoic acid (3.1.2.-), no gene assigned.
- ATP(4-) + behenate + coenzyme A(4-) -> AMP(2-) + behenoyl-CoA(4-) + diphosphate(3-) in the peroxisome. long-chain-fatty-acid---CoA ligase (6.2.1.3), encoded by KAH1836057.1 or KAH1837382.1.
- 3-oxo-hexacosanoyl-CoA(4-) + coenzyme A(4-) -> acetyl-CoA(4-) + tetracosanoyl-CoA in the peroxisome. 3-ketoacyl-CoA thiolase (2.3.1.16), encoded by KAH1856530.1 or KAH1848323.1 or KAH1845457.1 or KAH1842861.1.
- dioxygen + tetracosanoyl-CoA -> (2E)-tetracosenoyl-CoA + hydrogen peroxide in the peroxisome. acyl-CoA oxidase (1.3.3.6), encoded by KAH1850931.1.
- (2E)-tetracosenoyl-CoA + water -> (R)-3-hydroxy-tetracosanoyl-CoA in the peroxisome. enoyl-CoA hydratase (4.2.1.17|4.2.1.74), encoded by KAH1838185.1.
- (R)-3-hydroxy-tetracosanoyl-CoA + NAD(1-) -> 3-oxo-tetracosanoyl-CoA + H+ + NADH(2-) in the peroxisome. 3-hydroxyacyl-CoA dehydrogenase (1.1.1.35|1.1.1.211) (EC 2.3.1.16), encoded by KAH1856530.1 or KAH1848323.1 or KAH1845457.1 or KAH1842861.1.
- (9Z,12Z,15Z)-alpha-linolenate + ATP(4-) + coenzyme A(4-) + 2 H+ -> (9Z,12Z,15Z)-alpha-linolenoyl-CoA + AMP(2-) + diphosphate(3-) in the peroxisome. long-chain-fatty-acid:CoA ligase (AMP-forming) (6.2.1.3), encoded by KAH1836057.1 or KAH1837382.1.
- (9Z,12Z,15Z)-alpha-linolenoyl-CoA + water -> (9Z,12Z,15Z)-alpha-linolenate + coenzyme A(4-) + 3 H+ in the peroxisome. acyl-CoA hydrolase (3.1.2.2|3.1.2.20), encoded by KAH1843917.1.
- (9Z,12Z)-linoleate + ATP(4-) + coenzyme A(4-) -> (9Z,12Z)-linoleoyl-CoA + AMP(2-) + diphosphate(3-) in the peroxisome. long-chain-fatty-acid:CoA ligase (AMP-forming) (6.2.1.3), encoded by KAH1836057.1 or KAH1837382.1.
- (9Z,12Z)-linoleoyl-CoA + water -> (9Z,12Z)-linoleate + coenzyme A(4-) + H+ in the peroxisome. acyl-CoA thioesterase (3.1.2.2|3.1.2.20), encoded by KAH1843917.1.
- (9Z)-oleate + ATP(4-) + coenzyme A(4-) -> (9Z)-oleoyl-CoA + AMP(2-) + H+ + diphosphate(3-) in the peroxisome. long-chain-fatty-acid:CoA ligase (AMP-forming) (6.2.1.3), encoded by KAH1836057.1 or KAH1837382.1.
- (9Z)-oleoyl-CoA + water -> (9Z)-oleate + coenzyme A(4-) in the peroxisome. oleoyl-CoA hydrolase (3.1.2.2|3.1.2.20), encoded by KAH1843917.1.
- ATP(4-) + coenzyme A(4-) + decanoate -> AMP(2-) + decanoyl-CoA + diphosphate(3-) in the peroxisome. long-chain-fatty-acid:CoA ligase (AMP-forming) (6.2.1.3), encoded by KAH1836057.1 or KAH1837382.1.
- decanoyl-CoA + dioxygen -> (2E)-decenoyl-CoA + hydrogen peroxide in the peroxisome. acyl-CoA oxidase (1.3.3.6), encoded by KAH1850931.1.
- (2E)-decenoyl-CoA + water -> (R)-3-hydroxy-decanoyl-CoA in the peroxisome. enoyl-CoA hydratase (4.2.1.17|4.2.1.74) (EC 1.1.1.35, 2.3.1.16), encoded by KAH1856530.1 or KAH1848323.1 or KAH1845457.1 or KAH1842861.1.
- (3E)-decenoyl-CoA <-> (2E)-decenoyl-CoA in the peroxisome. Delta3-Delta2-enoyl-CoA isomerase (5.3.3.8)_0_0_1_1_0_0_0_1_1_0_0_0_1_1_0_0_0_1_1_0_0_0_1_1_0, encoded by KAH1852654.1.
- ATP(4-) + coenzyme A(4-) + dodecanoate -> AMP(2-) + dodecanoyl-CoA + diphosphate(3-) in the peroxisome. long-chain-fatty-acid:CoA ligase (AMP-forming) (6.2.1.3), encoded by KAH1836057.1 or KAH1837382.1.
- dodecanoyl-CoA + dioxygen -> (2E)-dodecenoyl-CoA + hydrogen peroxide + 2 H+ in the peroxisome. acyl-CoA oxidase (1.3.3.6), encoded by KAH1850931.1.
- dodecanoyl-CoA + water -> coenzyme A(4-) + dodecanoate + H+ in the peroxisome. acyl-CoA hydrolase (3.1.2.2|3.1.2.20) (EC 3.1.2.19), encoded by KAH1843917.1.
- ATP(4-) + coenzyme A(4-) + tridecanoate -> AMP(2-) + diphosphate(3-) + tridecanoyl-CoA in the peroxisome. long-chain-fatty-acid:CoA ligase (AMP-forming) (6.2.1.3), encoded by KAH1836057.1 or KAH1837382.1.
- water + tridecanoyl-CoA -> coenzyme A(4-) + H+ + tridecanoate in the peroxisome. acyl-CoA hydrolase (3.1.2.2|3.1.2.20), encoded by KAH1843917.1.
- ATP(4-) + coenzyme A(4-) + tetradecanoate -> AMP(2-) + diphosphate(3-) + myristoyl-CoA(4-) in the peroxisome. long-chain-fatty-acid:CoA ligase (AMP-forming) (6.2.1.3), encoded by KAH1836057.1 or KAH1837382.1.
- water + myristoyl-CoA(4-) -> coenzyme A(4-) + H+ + tetradecanoate in the peroxisome. long-chain fatty-acyl-CoA hydrolase (3.1.2.2|3.1.2.20), encoded by KAH1843917.1.
- ATP(4-) + coenzyme A(4-) + palmitate -> AMP(2-) + palmitoyl-CoA(4-) + diphosphate(3-) in the peroxisome. long-chain-fatty-acid---CoA ligase (6.2.1.3), encoded by KAH1836057.1 or KAH1837382.1.
- dioxygen + palmitoyl-CoA(4-) -> (2E)-hexadecenoyl-CoA + hydrogen peroxide in the peroxisome. acyl-CoA oxidase (1.3.3.6)_0_0_0_0_1_0_0_0_0_1_0_0_0_0_1_0_0_0_0_1_0_0_0_0_1, encoded by KAH1850931.1.
- (2E)-hexadecenoyl-CoA + water -> (R)-3-hydroxy-palmitoyl-CoA in the peroxisome. enoyl-CoA hydratase (4.2.1.17|4.2.1.74)_0_0_0_0_1_0_0_0_0_1_0_0_0_0_1_0_0_0_0_1_0_0_0_0_1 (EC 1.1.1.35, 2.3.1.16), encoded by KAH1856530.1 or KAH1848323.1 or KAH1845457.1 or KAH1842861.1.
- (R)-3-hydroxy-palmitoyl-CoA + NAD(1-) -> 3-oxo-palmitoyl-CoA + H+ + NADH(2-) in the peroxisome. 3-hydroxyacyl-CoA dehydrogenase (1.1.1.35|1.1.1.211)_0_0_0_0_1_0_0_0_0_1_0_0_0_0_1_0_0_0_0_1_0_0_0_0_1 (EC 2.3.1.16), encoded by KAH1856530.1 or KAH1848323.1 or KAH1845457.1 or KAH1842861.1.
- 3-oxo-palmitoyl-CoA + coenzyme A(4-) -> acetyl-CoA(4-) + myristoyl-CoA(4-) in the peroxisome. 3-ketoacyl-CoA thiolase (2.3.1.16)_0_0_0_0_1_0_0_0_0_1_0_0_0_0_1_0_0_0_0_1_0_0_0_0_1, encoded by KAH1856530.1 or KAH1848323.1 or KAH1845457.1 or KAH1842861.1.
- dioxygen + myristoyl-CoA(4-) -> (2E)-tetradecenoyl-CoA + hydrogen peroxide in the peroxisome. acyl-CoA oxidase (1.3.3.6)_0_0_0_0_1_0_0_0_0_1_0_0_0_0_1_0_0_0_0_1_0_0_0_0_1, encoded by KAH1850931.1.
- (2E)-tetradecenoyl-CoA + water -> (S)-3-hydroxytetradecanoyl-CoA in the peroxisome. enoyl-CoA hydratase (4.2.1.17|4.2.1.74)_0_0_0_0_1_0_0_0_0_1_0_0_0_0_1_0_0_0_0_1_0_0_0_0_1 (EC 1.1.1.35, 2.3.1.16), encoded by KAH1856530.1 or KAH1848323.1 or KAH1845457.1 or KAH1842861.1.
- (S)-3-hydroxytetradecanoyl-CoA + NAD(1-) -> 3-oxo-tetradecanoyl-CoA + H+ + NADH(2-) in the peroxisome. 3-hydroxyacyl-CoA dehydrogenase (1.1.1.35|1.1.1.211)_0_0_0_0_1_0_0_0_0_1_0_0_0_0_1_0_0_0_0_1_0_0_0_0_1 (EC 2.3.1.16), encoded by KAH1856530.1 or KAH1848323.1 or KAH1845457.1 or KAH1842861.1.
- 3-oxo-tetradecanoyl-CoA + coenzyme A(4-) + 2 H+ -> acetyl-CoA(4-) + dodecanoyl-CoA in the peroxisome. 3-ketoacyl-CoA thiolase (2.3.1.16)_0_0_0_0_1_0_0_0_0_1_0_0_0_0_1_0_0_0_0_1_0_0_0_0_1, encoded by KAH1856530.1 or KAH1848323.1 or KAH1845457.1 or KAH1842861.1.
- ATP(4-) + coenzyme A(4-) + H+ + stearate -> AMP(2-) + diphosphate(3-) + stearoyl-CoA(4-) in the peroxisome. long-chain-fatty-acid---CoA ligase (6.2.1.3), encoded by KAH1836057.1 or KAH1837382.1.
- water + stearoyl-CoA(4-) -> coenzyme A(4-) + 2 H+ + stearate in the peroxisome. stearoyl-CoA hydrolase (3.1.2.2|3.1.2.20), encoded by KAH1843917.1.
- ATP(4-) + coenzyme A(4-) + cerotate -> AMP(2-) + hexacosanoyl-CoA + diphosphate(3-) in the peroxisome. long-chain-fatty-acid---CoA ligase (6.2.1.3), encoded by KAH1836057.1 or KAH1837382.1.
- hexacosanoyl-CoA + dioxygen -> (2E)-hexacosenoyl-CoA + hydrogen peroxide in the peroxisome. acyl-CoA oxidase (1.3.3.6), encoded by KAH1850931.1.
- (2E)-hexacosenoyl-CoA + water -> (R)-3-hydroxy-hexacosanoyl-CoA in the peroxisome. enoyl-CoA hydratase (4.2.1.17|4.2.1.74) (EC 1.1.1.35, 2.3.1.16), encoded by KAH1856530.1 or KAH1848323.1 or KAH1845457.1 or KAH1842861.1.
- (R)-3-hydroxy-hexacosanoyl-CoA + NAD(1-) -> 3-oxo-hexacosanoyl-CoA(4-) + H+ + NADH(2-) in the peroxisome. 3-hydroxyacyl-CoA dehydrogenase (1.1.1.35|1.1.1.211) (EC 2.3.1.16), encoded by KAH1856530.1 or KAH1848323.1 or KAH1845457.1 or KAH1842861.1.
- ATP(4-) + coenzyme A(4-) + octanoate -> AMP(2-) + octanoyl-CoA(4-) + diphosphate(3-) in the peroxisome. long-chain-fatty-acid---CoA ligase (6.2.1.3), encoded by KAH1836057.1 or KAH1837382.1.
- water + octanoyl-CoA(4-) -> coenzyme A(4-) + H+ + octanoate in the peroxisome. acyl-CoA hydrolase (3.1.2.2|3.1.2.20), encoded by KAH1843917.1.
- adipate(2-) + ATP(4-) + coenzyme A(4-) -> adipoyl-CoA(5-) + AMP(2-) + diphosphate(3-) in the peroxisome. adipate-CoA ligase (6.2.1.-), no gene assigned.
- adipate(2-) + succinyl-CoA <-> adipoyl-CoA(5-) + succinate(2-) in the peroxisome. Succinate--adipate CoA-transferase, encoded by KAH1837183.1.
- ADP(3-) + hydrogenphosphate + succinyl-CoA <-> ATP(4-) + coenzyme A(4-) + succinate(2-) in the peroxisome. Succinate:CoA ligase (ADP-forming) (6.2.1.5), encoded by KAH1855319.1.
- ATP(4-) + 1-phosphatidyl-1D-myo-inositol(1-) -> ADP(3-) + H+ + 1-phosphatidyl-1D-myo-inositol 3-phosphate(3-) in the peroxisome. ATP:1-phosphatidyl-1D-myo-inositol 3-phosphotransferase (2.7.1.137|2.7.1.154), encoded by KAH1845725.1.
- water + 1-phosphatidyl-1D-myo-inositol 3-phosphate(3-) -> hydrogenphosphate + 1-phosphatidyl-1D-myo-inositol(1-) in the peroxisome. 1-Phosphatidyl-1D-myo-inositol 3-phosphate 3-phosphohydrolase (3.1.3.64|3.1.3.67), encoded by KAH1837667.1.
- acetate + ATP(4-) + coenzyme A(4-) -> acetyl-CoA(4-) + AMP(2-) + diphosphate(3-) in the peroxisome. Acetate:CoA ligase (AMP-forming) (6.2.1.1), encoded by KAH1856520.1.
- (3Z)-octenoate + ATP(4-) + coenzyme A(4-) -> (3Z)-octenoyl-CoA + AMP(2-) + diphosphate(3-) in the peroxisome. long-chain-fatty-acid:CoA ligase (AMP-forming) (6.2.1.3), encoded by KAH1836057.1 or KAH1837382.1.
- (3Z)-octenoyl-CoA <-> (2E)-octenoyl-CoA in the peroxisome. Delta3-Delta2-enoyl-CoA isomerase (5.3.3.8), encoded by KAH1852654.1.
- (2E)-octenoyl-CoA + water + 2 H+ -> (R)-3-hydroxy-octanoyl-CoA in the peroxisome. enoyl-CoA hydratase (4.2.1.17|4.2.1.74) (EC 1.1.1.35, 2.3.1.16), encoded by KAH1856530.1 or KAH1848323.1 or KAH1845457.1 or KAH1842861.1.
- (R)-3-hydroxy-octanoyl-CoA + NAD(1-) -> 3-oxo-octanoyl-CoA + 3 H+ + NADH(2-) in the peroxisome. 3-hydroxyacyl-CoA dehydrogenase (1.1.1.35|1.1.1.211) (EC 2.3.1.16), encoded by KAH1856530.1 or KAH1848323.1 or KAH1845457.1 or KAH1842861.1.
- 3-oxo-octanoyl-CoA + coenzyme A(4-) -> acetyl-CoA(4-) + hexanoyl-CoA(4-) in the peroxisome. 3-ketoacyl-CoA thiolase (2.3.1.16), encoded by KAH1856530.1 or KAH1848323.1 or KAH1845457.1 or KAH1842861.1.
- water + hexanoyl-CoA(4-) -> coenzyme A(4-) + H+ + hexanoate in the peroxisome. acyl-CoA hydrolase (3.1.2.2|3.1.2.20), encoded by KAH1843917.1.
- arachidate + ATP(4-) + coenzyme A(4-) -> AMP(2-) + icosanoyl-CoA(4-) + diphosphate(3-) in the peroxisome. long-chain-fatty-acid---CoA ligase (6.2.1.3), encoded by KAH1836057.1 or KAH1837382.1.
- ATP(4-) + coenzyme A(4-) + lignocerate -> AMP(2-) + diphosphate(3-) + tetracosanoyl-CoA in the peroxisome. long-chain-fatty-acid---CoA ligase (6.2.1.3), encoded by KAH1836057.1 or KAH1837382.1.
- 3-oxo-(7Z,10Z)-hexadecadienoyl-CoA + coenzyme A(4-) -> (5Z,8Z)-tetradecadienoyl-CoA + acetyl-CoA(4-) in the peroxisome. 3-ketoacyl-CoA thiolase (2.3.1.16)_0_0_1_1_0_0_0_1_1_0_0_0_1_1_0_0_0_1_1_0_0_0_1_1_0, encoded by KAH1856530.1 or KAH1848323.1 or KAH1845457.1 or KAH1842861.1.
- (5Z,8Z)-tetradecadienoyl-CoA + dioxygen -> (2E,5Z,8Z)-tetradecatrienoyl-CoA + hydrogen peroxide + 2 H+ in the peroxisome. acyl-CoA oxidase (1.3.3.6)_0_0_1_1_0_0_0_1_1_0_0_0_1_1_0_0_0_1_1_0_0_0_1_1_0, encoded by KAH1850931.1.
- (2E,5Z,8Z)-tetradecatrienoyl-CoA <-> (3E,5Z,8Z)-tetradecatrienoyl-CoA in the peroxisome. Delta3-Delta2-enoyl-CoA isomerase (5.3.3.8)_0_0_1_1_0_0_0_1_1_0_0_0_1_1_0_0_0_1_1_0_0_0_1_1_0, encoded by KAH1852654.1.
- (3E,5Z,8Z)-tetradecatrienoyl-CoA <-> (2E,4Z,8Z)-tetradecatrienoyl-CoA in the peroxisome. Delta3-Delta2-enoyl-CoA isomerase (5.3.3.8)_0_0_1_1_0_0_0_1_1_0_0_0_1_1_0_0_0_1_1_0_0_0_1_1_0, encoded by KAH1852654.1.
- (2E,4Z,8Z)-tetradecatrienoyl-CoA + H+ + NADPH(4-) -> (3E,8Z)-tetradecadienoyl-CoA + NADP(3-) in the peroxisome. 2.4-dienoyl-CoA reductase (NADPH) (1.3.1.34)_0_0_1_1_0_0_0_1_1_0_0_0_1_1_0_0_0_1_1_0_0_0_1_1_0, encoded by KAH1836556.1.
- (3E,8Z)-tetradecadienoyl-CoA <-> (2E,8Z)-tetradecadienoyl-CoA in the peroxisome. Delta3-Delta2-enoyl-CoA isomerase (5.3.3.8)_0_0_1_1_0_0_0_1_1_0_0_0_1_1_0_0_0_1_1_0_0_0_1_1_0, encoded by KAH1852654.1.
- (2E,8Z)-tetradecadienoyl-CoA + water -> (R)-3-hydroxy-(8Z)-tetradecenoyl-CoA in the peroxisome. enoyl-CoA hydratase (4.2.1.17|4.2.1.74)_0_0_1_1_0_0_0_1_1_0_0_0_1_1_0_0_0_1_1_0_0_0_1_1_0 (EC 1.1.1.35, 2.3.1.16), encoded by KAH1856530.1 or KAH1848323.1 or KAH1845457.1 or KAH1842861.1.
- (R)-3-hydroxy-(8Z)-tetradecenoyl-CoA + NAD(1-) -> 3-oxo-(8Z)-tetradecenoyl-CoA + H+ + NADH(2-) in the peroxisome. 3-hydroxyacyl-CoA dehydrogenase (1.1.1.35|1.1.1.211)_0_0_1_1_0_0_0_1_1_0_0_0_1_1_0_0_0_1_1_0_0_0_1_1_0 (EC 2.3.1.16), encoded by KAH1856530.1 or KAH1848323.1 or KAH1845457.1 or KAH1842861.1.
- 3-oxo-(8Z)-tetradecenoyl-CoA + coenzyme A(4-) -> (6Z)-dodecenoyl-CoA + acetyl-CoA(4-) in the peroxisome. 3-ketoacyl-CoA thiolase (2.3.1.16)_0_0_1_1_0_0_0_1_1_0_0_0_1_1_0_0_0_1_1_0_0_0_1_1_0, encoded by KAH1856530.1 or KAH1848323.1 or KAH1845457.1 or KAH1842861.1.
- (6Z)-dodecenoyl-CoA + 2 H+ + dioxygen -> (2E,6Z)-dodecadienoyl-CoA + hydrogen peroxide in the peroxisome. acyl-CoA oxidase (1.3.3.6)_0_0_1_1_0_0_0_1_1_0_0_0_1_1_0_0_0_1_1_0_0_0_1_1_0, encoded by KAH1850931.1.
- (2E,6Z)-dodecadienoyl-CoA + water -> (R)-3-hydroxy-(6Z)-dodecenoyl-CoA in the peroxisome. enoyl-CoA hydratase (4.2.1.17|4.2.1.74)_0_0_1_1_0_0_0_1_1_0_0_0_1_1_0_0_0_1_1_0_0_0_1_1_0 (EC 1.1.1.35, 2.3.1.16), encoded by KAH1856530.1 or KAH1848323.1 or KAH1845457.1 or KAH1842861.1.
- (R)-3-hydroxy-(6Z)-dodecenoyl-CoA + NAD(1-) -> 3-oxo-(6Z)-dodecenoyl-CoA + H+ + NADH(2-) in the peroxisome. 3-hydroxyacyl-CoA dehydrogenase (1.1.1.35|1.1.1.211)_0_0_1_1_0_0_0_1_1_0_0_0_1_1_0_0_0_1_1_0_0_0_1_1_0 (EC 2.3.1.16), encoded by KAH1856530.1 or KAH1848323.1 or KAH1845457.1 or KAH1842861.1.
- 3-oxo-(6Z)-dodecenoyl-CoA + coenzyme A(4-) -> (4Z)-decenoyl-CoA + acetyl-CoA(4-) in the peroxisome. 3-ketoacyl-CoA thiolase (2.3.1.16)_0_0_1_1_0_0_0_1_1_0_0_0_1_1_0_0_0_1_1_0_0_0_1_1_0, encoded by KAH1856530.1 or KAH1848323.1 or KAH1845457.1 or KAH1842861.1.
- (4Z)-decenoyl-CoA + dioxygen -> (2E,4Z)-decadienoyl-CoA + hydrogen peroxide in the peroxisome. acyl-CoA oxidase (1.3.3.6)_0_0_1_1_0_0_0_1_1_0_0_0_1_1_0_0_0_1_1_0_0_0_1_1_0, encoded by KAH1850931.1.
- (2E,4Z)-decadienoyl-CoA + H+ + NADPH(4-) -> (3E)-decenoyl-CoA + NADP(3-) in the peroxisome. 2.4-dienoyl-CoA reductase (NADPH) (1.3.1.34)_0_0_1_1_0_0_0_1_1_0_0_0_1_1_0_0_0_1_1_0_0_0_1_1_0, encoded by KAH1836556.1.
- (S)-malate + NADP(3-) -> carbon dioxide + NADPH(4-) + pyruvate in the peroxisome. (S)-Malate:NADP+ oxidoreductase(oxaloacetate-decarboxylating) (1.1.1.40), encoded by KAH1841743.1.
- (4-hydroxyphenyl)acetate + 2 H+ + NADPH(4-) -> (4-hydroxyphenyl)acetaldehyde + water + NADP(3-) in the peroxisome. 4-Hydroxyphenylacetaldehyde:NADP+ oxidoreductase (1.2.1.5), encoded by KAH1844156.1 or KAH1833084.1 or KAH1835107.1 or KAH1838515.1 or KAH1837798.1.
- (4-hydroxyphenyl)acetaldehyde + water + NAD(1-) -> (4-hydroxyphenyl)acetate + 2 H+ + NADH(2-) in the peroxisome. 4-Hydroxyphenylacetaldehyde:NAD+ oxidoreductase (1.2.1.5|1.2.1.29|1.2.1.53), encoded by KAH1844156.1 or KAH1833084.1 or KAH1835107.1 or KAH1838515.1 or KAH1837798.1.
- acetaldehyde + water + NADP(3-) -> acetate + 2 H+ + NADPH(4-) in the peroxisome. Acetaldehyde:NADP+ oxidoreductase(1.2.1.4|1.2.1.5|1.2.1.-), encoded by KAH1844156.1 or KAH1833084.1 or KAH1835107.1 or KAH1838515.1 or KAH1837798.1.
- 2 H+ + NADPH(4-) + phenylacetate -> water + NADP(3-) + phenylacetaldehyde in the peroxisome. Aldehyde:NADP+ oxidoreductase (1.2.1.5), encoded by KAH1844156.1 or KAH1833084.1 or KAH1835107.1 or KAH1838515.1 or KAH1837798.1.